A KEGG organism pathway
Organism: Klebsiella sp. LTGPAF-6F (Prokaryotes > Bacteria > Enterobacteria > Klebsiella)
Genes are placed on KEGG's reference pathway by orthology. The organism may not use every step.

Reaction sequence 1
1) Acetyl-[acyl-carrier protein] + Malonyl-[acyl-carrier protein] => Acetoacetyl-[acp]. Acetyl-[acyl-carrier protein] + Malonyl-[acyl-carrier protein] <=> Acetoacetyl-[acp] + CO2 + Acyl-carrier protein (R04355, EC 2.3.1.179, 2.3.1.41). Catalysed by 3-oxoacyl-[acyl-carrier-protein] synthase I: BJF97_20780, BJF97_27215; 3-oxoacyl-[acyl-carrier-protein] synthase II: BJF97_11590, BJF97_23100, BJF97_27230.
2) Acetoacetyl-[acp] => (3R)-3-Hydroxybutanoyl-[acyl-carrier protein]. (3R)-3-Hydroxybutanoyl-[acyl-carrier protein] + NADP+ <=> Acetoacetyl-[acp] + NADPH + H+ (R04533, EC 1.1.1.100). Catalysed by 3-oxoacyl-[acyl-carrier protein] reductase: BJF97_07570, BJF97_10765, fabG (BJF97_11580), BJF97_15195, BJF97_23085, BJF97_24280, BJF97_27225.
3) (3R)-3-Hydroxybutanoyl-[acyl-carrier protein] => But-2-enoyl-[acyl-carrier protein]. (3R)-3-Hydroxybutanoyl-[acyl-carrier protein] <=> But-2-enoyl-[acyl-carrier protein] + H2O (R04428, EC 4.2.1.59). Catalysed by 3-hydroxyacyl-[acyl-carrier protein] dehydratase / trans-2-decenoyl-[acyl-carrier protein] isomerase: BJF97_10515; 3-hydroxyacyl-[acyl-carrier-protein] dehydratase: BJF97_05775.
4) But-2-enoyl-[acyl-carrier protein] => Butyryl-[acp]. Butyryl-[acp] + NAD+ <=> But-2-enoyl-[acyl-carrier protein] + NADH + H+ (R04429, EC 1.3.1.9). Catalysed by enoyl-[acyl-carrier protein] reductase I: BJF97_12805; enoyl-[acyl-carrier protein] reductase / trans-2-enoyl-CoA reductase (NAD+): BJF97_31980. Alternatively: Butyryl-[acp] + NADP+ <=> But-2-enoyl-[acyl-carrier protein] + NADPH + H+ (R04430, EC 1.3.1.10). Catalysed by enoyl-[acyl-carrier protein] reductase I: BJF97_12805.
5) Butyryl-[acp] + Malonyl-[acyl-carrier protein] => 3-Oxohexanoyl-[acp]. Butyryl-[acp] + Malonyl-[acyl-carrier protein] <=> 3-Oxohexanoyl-[acp] + CO2 + Acyl-carrier protein (R04952, EC 2.3.1.179, 2.3.1.41). Catalysed by 3-oxoacyl-[acyl-carrier-protein] synthase I: BJF97_20780, BJF97_27215; 3-oxoacyl-[acyl-carrier-protein] synthase II: BJF97_11590, BJF97_23100, BJF97_27230.
6) 3-Oxohexanoyl-[acp] => (3R)-3-Hydroxyhexanoyl-[acyl-carrier protein]. (3R)-3-Hydroxyhexanoyl-[acyl-carrier protein] + NADP+ <=> 3-Oxohexanoyl-[acp] + NADPH + H+ (R04953, EC 1.1.1.100). Catalysed by 3-oxoacyl-[acyl-carrier protein] reductase: BJF97_07570, BJF97_10765, fabG, BJF97_15195, BJF97_23085, BJF97_24280, BJF97_27225.
7) (3R)-3-Hydroxyhexanoyl-[acyl-carrier protein] => trans-Hex-2-enoyl-[acp]. (3R)-3-Hydroxyhexanoyl-[acyl-carrier protein] <=> trans-Hex-2-enoyl-[acp] + H2O (R04954, EC 4.2.1.59). Catalysed by 3-hydroxyacyl-[acyl-carrier protein] dehydratase / trans-2-decenoyl-[acyl-carrier protein] isomerase: BJF97_10515; 3-hydroxyacyl-[acyl-carrier-protein] dehydratase: BJF97_05775.
8) trans-Hex-2-enoyl-[acp] => Hexanoyl-[acp]. Hexanoyl-[acp] + NAD+ <=> trans-Hex-2-enoyl-[acp] + NADH + H+ (R04955, EC 1.3.1.9). Catalysed by enoyl-[acyl-carrier protein] reductase I: BJF97_12805; enoyl-[acyl-carrier protein] reductase / trans-2-enoyl-CoA reductase (NAD+): BJF97_31980. Alternatively: Hexanoyl-[acp] + NADP+ <=> trans-Hex-2-enoyl-[acp] + NADPH + H+ (R04956, EC 1.3.1.10). Catalysed by enoyl-[acyl-carrier protein] reductase I: BJF97_12805.
9) Hexanoyl-[acp] + Malonyl-[acyl-carrier protein] => 3-Oxooctanoyl-[acp]. Hexanoyl-[acp] + Malonyl-[acyl-carrier protein] <=> 3-Oxooctanoyl-[acp] + CO2 + Acyl-carrier protein (R04957, EC 2.3.1.179, 2.3.1.41). Catalysed by 3-oxoacyl-[acyl-carrier-protein] synthase I: BJF97_20780, BJF97_27215; 3-oxoacyl-[acyl-carrier-protein] synthase II: BJF97_11590, BJF97_23100, BJF97_27230.
10) 3-Oxooctanoyl-[acp] => (3R)-3-Hydroxyoctanoyl-[acyl-carrier protein]. (3R)-3-Hydroxyoctanoyl-[acyl-carrier protein] + NADP+ <=> 3-Oxooctanoyl-[acp] + NADPH + H+ (R04536, EC 1.1.1.100). Catalysed by 3-oxoacyl-[acyl-carrier protein] reductase: BJF97_07570, BJF97_10765, fabG, BJF97_15195, BJF97_23085, BJF97_24280, BJF97_27225.
11) (3R)-3-Hydroxyoctanoyl-[acyl-carrier protein] => trans-Oct-2-enoyl-[acp]. (3R)-3-Hydroxyoctanoyl-[acyl-carrier protein] <=> trans-Oct-2-enoyl-[acp] + H2O (R04537, EC 4.2.1.59). Catalysed by 3-hydroxyacyl-[acyl-carrier protein] dehydratase / trans-2-decenoyl-[acyl-carrier protein] isomerase: BJF97_10515; 3-hydroxyacyl-[acyl-carrier-protein] dehydratase: BJF97_05775.
12) trans-Oct-2-enoyl-[acp] => Octanoyl-[acp]. Octanoyl-[acp] + NAD+ <=> trans-Oct-2-enoyl-[acp] + NADH + H+ (R04958, EC 1.3.1.9). Catalysed by enoyl-[acyl-carrier protein] reductase I: BJF97_12805; enoyl-[acyl-carrier protein] reductase / trans-2-enoyl-CoA reductase (NAD+): BJF97_31980. Alternatively: Octanoyl-[acp] + NADP+ <=> trans-Oct-2-enoyl-[acp] + NADPH + H+ (R04959, EC 1.3.1.10). Catalysed by enoyl-[acyl-carrier protein] reductase I: BJF97_12805.
13) Octanoyl-[acp] + Malonyl-[acyl-carrier protein] => 3-Oxodecanoyl-[acp]. Octanoyl-[acp] + Malonyl-[acyl-carrier protein] <=> 3-Oxodecanoyl-[acp] + CO2 + Acyl-carrier protein (R04960, EC 2.3.1.179, 2.3.1.41). Catalysed by 3-oxoacyl-[acyl-carrier-protein] synthase I: BJF97_20780, BJF97_27215; 3-oxoacyl-[acyl-carrier-protein] synthase II: BJF97_11590, BJF97_23100, BJF97_27230.
14) 3-Oxodecanoyl-[acp] => (3R)-3-Hydroxydecanoyl-[acyl-carrier protein]. (3R)-3-Hydroxydecanoyl-[acyl-carrier protein] + NADP+ <=> 3-Oxodecanoyl-[acp] + NADPH (R04534, EC 1.1.1.100). Catalysed by 3-oxoacyl-[acyl-carrier protein] reductase: BJF97_07570, BJF97_10765, fabG, BJF97_15195, BJF97_23085, BJF97_24280, BJF97_27225.
15) (3R)-3-Hydroxydecanoyl-[acyl-carrier protein] => trans-Dec-2-enoyl-[acp]. (3R)-3-Hydroxydecanoyl-[acyl-carrier protein] <=> trans-Dec-2-enoyl-[acp] + H2O (R04535, EC 4.2.1.59). Catalysed by 3-hydroxyacyl-[acyl-carrier protein] dehydratase / trans-2-decenoyl-[acyl-carrier protein] isomerase: BJF97_10515; 3-hydroxyacyl-[acyl-carrier-protein] dehydratase: BJF97_05775.
16) trans-Dec-2-enoyl-[acp] => Decanoyl-[acp]. Decanoyl-[acp] + NAD+ <=> trans-Dec-2-enoyl-[acp] + NADH + H+ (R04961, EC 1.3.1.9). Catalysed by enoyl-[acyl-carrier protein] reductase I: BJF97_12805; enoyl-[acyl-carrier protein] reductase / trans-2-enoyl-CoA reductase (NAD+): BJF97_31980. Alternatively: Decanoyl-[acp] + NADP+ <=> trans-Dec-2-enoyl-[acp] + NADPH + H+ (R04962, EC 1.3.1.10). Catalysed by enoyl-[acyl-carrier protein] reductase I: BJF97_12805.
17) Decanoyl-[acp] + Malonyl-[acyl-carrier protein] => 3-Oxododecanoyl-[acp]. Decanoyl-[acp] + Malonyl-[acyl-carrier protein] <=> 3-Oxododecanoyl-[acp] + CO2 + Acyl-carrier protein (R04963, EC 2.3.1.179, 2.3.1.41). Catalysed by 3-oxoacyl-[acyl-carrier-protein] synthase I: BJF97_20780, BJF97_27215; 3-oxoacyl-[acyl-carrier-protein] synthase II: BJF97_11590, BJF97_23100, BJF97_27230.
18) 3-Oxododecanoyl-[acp] => (3R)-3-Hydroxydodecanoyl-[acyl-carrier protein]. (3R)-3-Hydroxydodecanoyl-[acyl-carrier protein] + NADP+ <=> 3-Oxododecanoyl-[acp] + NADPH + H+ (R04964, EC 1.1.1.100). Catalysed by 3-oxoacyl-[acyl-carrier protein] reductase: BJF97_07570, BJF97_10765, fabG, BJF97_15195, BJF97_23085, BJF97_24280, BJF97_27225.
19) (3R)-3-Hydroxydodecanoyl-[acyl-carrier protein] => trans-Dodec-2-enoyl-[acp]. (3R)-3-Hydroxydodecanoyl-[acyl-carrier protein] <=> trans-Dodec-2-enoyl-[acp] + H2O (R04965, EC 4.2.1.59). Catalysed by 3-hydroxyacyl-[acyl-carrier protein] dehydratase / trans-2-decenoyl-[acyl-carrier protein] isomerase: BJF97_10515; 3-hydroxyacyl-[acyl-carrier-protein] dehydratase: BJF97_05775.
20) trans-Dodec-2-enoyl-[acp] => Dodecanoyl-[acyl-carrier protein]. Dodecanoyl-[acyl-carrier protein] + NAD+ <=> trans-Dodec-2-enoyl-[acp] + NADH + H+ (R04724, EC 1.3.1.9). Catalysed by enoyl-[acyl-carrier protein] reductase I: BJF97_12805; enoyl-[acyl-carrier protein] reductase / trans-2-enoyl-CoA reductase (NAD+): BJF97_31980. Alternatively: Dodecanoyl-[acyl-carrier protein] + NADP+ <=> trans-Dodec-2-enoyl-[acp] + NADPH + H+ (R04725, EC 1.3.1.10). Catalysed by enoyl-[acyl-carrier protein] reductase I: BJF97_12805.
21) Dodecanoyl-[acyl-carrier protein] + Malonyl-[acyl-carrier protein] => 3-Oxotetradecanoyl-[acp]. Dodecanoyl-[acyl-carrier protein] + Malonyl-[acyl-carrier protein] <=> 3-Oxotetradecanoyl-[acp] + CO2 + Acyl-carrier protein (R04726, EC 2.3.1.179, 2.3.1.41). Catalysed by 3-oxoacyl-[acyl-carrier-protein] synthase I: BJF97_20780, BJF97_27215; 3-oxoacyl-[acyl-carrier-protein] synthase II: BJF97_11590, BJF97_23100, BJF97_27230.
22) 3-Oxotetradecanoyl-[acp] => (3R)-3-Hydroxytetradecanoyl-[acyl-carrier protein]. (3R)-3-Hydroxytetradecanoyl-[acyl-carrier protein] + NADP+ <=> 3-Oxotetradecanoyl-[acp] + NADPH + H+ (R04566, EC 1.1.1.100). Catalysed by 3-oxoacyl-[acyl-carrier protein] reductase: BJF97_07570, BJF97_10765, fabG, BJF97_15195, BJF97_23085, BJF97_24280, BJF97_27225.
23) (3R)-3-Hydroxytetradecanoyl-[acyl-carrier protein] => trans-Tetradec-2-enoyl-[acp]. (3R)-3-Hydroxytetradecanoyl-[acyl-carrier protein] <=> trans-Tetradec-2-enoyl-[acp] + H2O (R04568, EC 4.2.1.59). Catalysed by 3-hydroxyacyl-[acyl-carrier protein] dehydratase / trans-2-decenoyl-[acyl-carrier protein] isomerase: BJF97_10515; 3-hydroxyacyl-[acyl-carrier-protein] dehydratase: BJF97_05775.
24) trans-Tetradec-2-enoyl-[acp] => Tetradecanoyl-[acp]. Tetradecanoyl-[acp] + NAD+ <=> trans-Tetradec-2-enoyl-[acp] + NADH + H+ (R04966, EC 1.3.1.9). Catalysed by enoyl-[acyl-carrier protein] reductase I: BJF97_12805; enoyl-[acyl-carrier protein] reductase / trans-2-enoyl-CoA reductase (NAD+): BJF97_31980. Alternatively: Tetradecanoyl-[acp] + NADP+ <=> trans-Tetradec-2-enoyl-[acp] + NADPH + H+ (R04967, EC 1.3.1.10). Catalysed by enoyl-[acyl-carrier protein] reductase I: BJF97_12805.
25) Tetradecanoyl-[acp] + Malonyl-[acyl-carrier protein] => 3-Oxohexadecanoyl-[acp]. Tetradecanoyl-[acp] + Malonyl-[acyl-carrier protein] <=> 3-Oxohexadecanoyl-[acp] + CO2 + Acyl-carrier protein (R04968, EC 2.3.1.179, 2.3.1.41). Catalysed by 3-oxoacyl-[acyl-carrier-protein] synthase I: BJF97_20780, BJF97_27215; 3-oxoacyl-[acyl-carrier-protein] synthase II: BJF97_11590, BJF97_23100, BJF97_27230.
26) 3-Oxohexadecanoyl-[acp] => (3R)-3-Hydroxypalmitoyl-[acyl-carrier protein]. (3R)-3-Hydroxypalmitoyl-[acyl-carrier protein] + NADP+ <=> 3-Oxohexadecanoyl-[acp] + NADPH + H+ (R04543, EC 1.1.1.100). Catalysed by 3-oxoacyl-[acyl-carrier protein] reductase: BJF97_07570, BJF97_10765, fabG, BJF97_15195, BJF97_23085, BJF97_24280, BJF97_27225.
27) (3R)-3-Hydroxypalmitoyl-[acyl-carrier protein] => trans-Hexadec-2-enoyl-[acp]. (3R)-3-Hydroxypalmitoyl-[acyl-carrier protein] <=> trans-Hexadec-2-enoyl-[acp] + H2O (R04544, EC 4.2.1.59). Catalysed by 3-hydroxyacyl-[acyl-carrier protein] dehydratase / trans-2-decenoyl-[acyl-carrier protein] isomerase: BJF97_10515; 3-hydroxyacyl-[acyl-carrier-protein] dehydratase: BJF97_05775.
28) trans-Hexadec-2-enoyl-[acp] => Hexadecanoyl-[acp]. Hexadecanoyl-[acp] + NAD+ <=> trans-Hexadec-2-enoyl-[acp] + NADH + H+ (R04969, EC 1.3.1.9). Catalysed by enoyl-[acyl-carrier protein] reductase I: BJF97_12805; enoyl-[acyl-carrier protein] reductase / trans-2-enoyl-CoA reductase (NAD+): BJF97_31980. Alternatively: Hexadecanoyl-[acp] + NADP+ <=> trans-Hexadec-2-enoyl-[acp] + NADPH + H+ (R04970, EC 1.3.1.10). Catalysed by enoyl-[acyl-carrier protein] reductase I: BJF97_12805.

Reaction sequence 2 (genes listed for only part of it)
1) Palmitoyl-CoA => trans-Hexadec-2-enoyl-CoA. Palmitoyl-CoA + FAD <=> trans-Hexadec-2-enoyl-CoA + FADH2 (R01279, EC 1.3.99.-). Catalysed by acyl-CoA dehydrogenase: fadE (BJF97_05985).
2) trans-Hexadec-2-enoyl-CoA <=> (S)-3-Hydroxyhexadecanoyl-CoA. (S)-3-Hydroxyhexadecanoyl-CoA <=> trans-Hexadec-2-enoyl-CoA + H2O (R04738, EC 4.2.1.17). Catalysed by enoyl-CoA hydratase: BJF97_13660; 3-hydroxyacyl-CoA dehydrogenase / enoyl-CoA hydratase / 3-hydroxybutyryl-CoA epimerase: BJF97_20830; 3-hydroxyacyl-CoA dehydrogenase / enoyl-CoA hydratase / 3-hydroxybutyryl-CoA epimerase / enoyl-CoA isomerase: BJF97_01155.
3) (S)-3-Hydroxyhexadecanoyl-CoA <=> 3-Oxopalmitoyl-CoA. (S)-3-Hydroxyhexadecanoyl-CoA + NAD+ <=> 3-Oxopalmitoyl-CoA + NADH + H+ (R04737, EC 1.1.1.35). Catalysed by 3-hydroxyacyl-CoA dehydrogenase / enoyl-CoA hydratase / 3-hydroxybutyryl-CoA epimerase: BJF97_20830; 3-hydroxyacyl-CoA dehydrogenase / enoyl-CoA hydratase / 3-hydroxybutyryl-CoA epimerase / enoyl-CoA isomerase: BJF97_01155.
4) 3-Oxopalmitoyl-CoA <=> Tetradecanoyl-CoA + Acetyl-CoA. Tetradecanoyl-CoA + Acetyl-CoA <=> CoA + 3-Oxopalmitoyl-CoA (R03991, EC 2.3.1.16). Catalysed by acetyl-CoA acyltransferase: fadA (BJF97_01150), fadI (BJF97_20835).
5) Tetradecanoyl-CoA => trans-Tetradec-2-enoyl-CoA. Tetradecanoyl-CoA + FAD <=> trans-Tetradec-2-enoyl-CoA + FADH2 (R03990, EC 1.3.99.-). Catalysed by acyl-CoA dehydrogenase: fadE.
6) trans-Tetradec-2-enoyl-CoA <=> (S)-3-Hydroxytetradecanoyl-CoA. (S)-3-Hydroxytetradecanoyl-CoA <=> trans-Tetradec-2-enoyl-CoA + H2O (R04740, EC 4.2.1.17). Catalysed by enoyl-CoA hydratase: BJF97_13660; 3-hydroxyacyl-CoA dehydrogenase / enoyl-CoA hydratase / 3-hydroxybutyryl-CoA epimerase: BJF97_20830; 3-hydroxyacyl-CoA dehydrogenase / enoyl-CoA hydratase / 3-hydroxybutyryl-CoA epimerase / enoyl-CoA isomerase: BJF97_01155.
7) (S)-3-Hydroxytetradecanoyl-CoA <=> 3-Oxotetradecanoyl-CoA. (S)-3-Hydroxytetradecanoyl-CoA + NAD+ <=> 3-Oxotetradecanoyl-CoA + NADH (R04739, EC 1.1.1.35). Catalysed by 3-hydroxyacyl-CoA dehydrogenase / enoyl-CoA hydratase / 3-hydroxybutyryl-CoA epimerase: BJF97_20830; 3-hydroxyacyl-CoA dehydrogenase / enoyl-CoA hydratase / 3-hydroxybutyryl-CoA epimerase / enoyl-CoA isomerase: BJF97_01155.
8) 3-Oxotetradecanoyl-CoA <=> Lauroyl-CoA + Acetyl-CoA. Lauroyl-CoA + Acetyl-CoA <=> CoA + 3-Oxotetradecanoyl-CoA (R03858, EC 2.3.1.16). Catalysed by acetyl-CoA acyltransferase: fadA, fadI.
9) Lauroyl-CoA => 2-trans-Dodecenoyl-CoA. Lauroyl-CoA + FAD <=> 2-trans-Dodecenoyl-CoA + FADH2 (R03857, EC 1.3.99.-). Catalysed by acyl-CoA dehydrogenase: fadE.
10) 2-trans-Dodecenoyl-CoA <=> (S)-3-Hydroxydodecanoyl-CoA. (S)-3-Hydroxydodecanoyl-CoA <=> 2-trans-Dodecenoyl-CoA + H2O (R04170, EC 4.2.1.17). Catalysed by enoyl-CoA hydratase: BJF97_13660; 3-hydroxyacyl-CoA dehydrogenase / enoyl-CoA hydratase / 3-hydroxybutyryl-CoA epimerase: BJF97_20830; 3-hydroxyacyl-CoA dehydrogenase / enoyl-CoA hydratase / 3-hydroxybutyryl-CoA epimerase / enoyl-CoA isomerase: BJF97_01155.
11) (S)-3-Hydroxydodecanoyl-CoA <=> 3-Oxododecanoyl-CoA. (S)-3-Hydroxydodecanoyl-CoA + NAD+ <=> 3-Oxododecanoyl-CoA + NADH + H+ (R04741, EC 1.1.1.35). Catalysed by 3-hydroxyacyl-CoA dehydrogenase / enoyl-CoA hydratase / 3-hydroxybutyryl-CoA epimerase: BJF97_20830; 3-hydroxyacyl-CoA dehydrogenase / enoyl-CoA hydratase / 3-hydroxybutyryl-CoA epimerase / enoyl-CoA isomerase: BJF97_01155.
12) 3-Oxododecanoyl-CoA <=> Decanoyl-CoA + Acetyl-CoA. Decanoyl-CoA + Acetyl-CoA <=> CoA + 3-Oxododecanoyl-CoA (R04742, EC 2.3.1.16). Catalysed by acetyl-CoA acyltransferase: fadA, fadI.
13) Decanoyl-CoA => trans-Dec-2-enoyl-CoA. Decanoyl-CoA + FAD <=> trans-Dec-2-enoyl-CoA + FADH2 (R04754, EC 1.3.99.-). Catalysed by acyl-CoA dehydrogenase: fadE.
14) trans-Dec-2-enoyl-CoA <=> (S)-Hydroxydecanoyl-CoA. (S)-Hydroxydecanoyl-CoA <=> trans-Dec-2-enoyl-CoA + H2O (R04744, EC 4.2.1.17). Catalysed by enoyl-CoA hydratase: BJF97_13660; 3-hydroxyacyl-CoA dehydrogenase / enoyl-CoA hydratase / 3-hydroxybutyryl-CoA epimerase: BJF97_20830; 3-hydroxyacyl-CoA dehydrogenase / enoyl-CoA hydratase / 3-hydroxybutyryl-CoA epimerase / enoyl-CoA isomerase: BJF97_01155.
15) (S)-Hydroxydecanoyl-CoA <=> 3-Oxodecanoyl-CoA. Reaction R04743. No gene is listed for this step.
16) 3-Oxodecanoyl-CoA <=> Octanoyl-CoA + Acetyl-CoA. Octanoyl-CoA + Acetyl-CoA <=> CoA + 3-Oxodecanoyl-CoA (R03778, EC 2.3.1.16). Catalysed by acetyl-CoA acyltransferase: fadA, fadI.
17) Octanoyl-CoA => trans-Oct-2-enoyl-CoA. Octanoyl-CoA + FAD <=> trans-Oct-2-enoyl-CoA + FADH2 (R03777, EC 1.3.99.-). Catalysed by acyl-CoA dehydrogenase: fadE.
18) trans-Oct-2-enoyl-CoA <=> (S)-3-Hydroxyoctanoyl-CoA. (S)-3-Hydroxyoctanoyl-CoA <=> trans-Oct-2-enoyl-CoA + H2O (R04746, EC 4.2.1.17). Catalysed by enoyl-CoA hydratase: BJF97_13660; 3-hydroxyacyl-CoA dehydrogenase / enoyl-CoA hydratase / 3-hydroxybutyryl-CoA epimerase: BJF97_20830; 3-hydroxyacyl-CoA dehydrogenase / enoyl-CoA hydratase / 3-hydroxybutyryl-CoA epimerase / enoyl-CoA isomerase: BJF97_01155.
19) (S)-3-Hydroxyoctanoyl-CoA <=> 3-Oxooctanoyl-CoA. (S)-3-Hydroxyoctanoyl-CoA + NAD+ <=> 3-Oxooctanoyl-CoA + NADH + H+ (R04745, EC 1.1.1.35). Catalysed by 3-hydroxyacyl-CoA dehydrogenase / enoyl-CoA hydratase / 3-hydroxybutyryl-CoA epimerase: BJF97_20830; 3-hydroxyacyl-CoA dehydrogenase / enoyl-CoA hydratase / 3-hydroxybutyryl-CoA epimerase / enoyl-CoA isomerase: BJF97_01155.
20) 3-Oxooctanoyl-CoA <=> Hexanoyl-CoA + Acetyl-CoA. Hexanoyl-CoA + Acetyl-CoA <=> CoA + 3-Oxooctanoyl-CoA (R04747, EC 2.3.1.16). Catalysed by acetyl-CoA acyltransferase: fadA, fadI.
21) Hexanoyl-CoA => trans-Hex-2-enoyl-CoA. Hexanoyl-CoA + FAD <=> trans-Hex-2-enoyl-CoA + FADH2 (R04751, EC 1.3.99.-). Catalysed by acyl-CoA dehydrogenase: fadE.
22) trans-Hex-2-enoyl-CoA <=> (S)-Hydroxyhexanoyl-CoA. (S)-Hydroxyhexanoyl-CoA <=> trans-Hex-2-enoyl-CoA + H2O (R04749, EC 4.2.1.17). Catalysed by enoyl-CoA hydratase: BJF97_13660; 3-hydroxyacyl-CoA dehydrogenase / enoyl-CoA hydratase / 3-hydroxybutyryl-CoA epimerase: BJF97_20830; 3-hydroxyacyl-CoA dehydrogenase / enoyl-CoA hydratase / 3-hydroxybutyryl-CoA epimerase / enoyl-CoA isomerase: BJF97_01155.
23) (S)-Hydroxyhexanoyl-CoA <=> 3-Oxohexanoyl-CoA. (S)-Hydroxyhexanoyl-CoA + NAD+ <=> 3-Oxohexanoyl-CoA + NADH + H+ (R04748, EC 1.1.1.35). Catalysed by 3-hydroxyacyl-CoA dehydrogenase / enoyl-CoA hydratase / 3-hydroxybutyryl-CoA epimerase: BJF97_20830; 3-hydroxyacyl-CoA dehydrogenase / enoyl-CoA hydratase / 3-hydroxybutyryl-CoA epimerase / enoyl-CoA isomerase: BJF97_01155.
24) 3-Oxohexanoyl-CoA <=> Butanoyl-CoA + Acetyl-CoA. Acetyl-CoA + Butanoyl-CoA <=> CoA + 3-Oxohexanoyl-CoA (R01177, EC 2.3.1.16, 2.3.1.9). Catalysed by acetyl-CoA C-acetyltransferase: BJF97_24070, BJF97_24285; acetyl-CoA acyltransferase: fadA, fadI.
25) Butanoyl-CoA <=> Crotonoyl-CoA. Butanoyl-CoA + FAD <=> FADH2 + Crotonoyl-CoA (R01175, EC 1.3.99.-). Catalysed by acyl-CoA dehydrogenase: fadE.
26) Crotonoyl-CoA <=> (S)-3-Hydroxybutanoyl-CoA. (S)-3-Hydroxybutanoyl-CoA <=> Crotonoyl-CoA + H2O (R03026, EC 4.2.1.17). Catalysed by enoyl-CoA hydratase: BJF97_13660; 3-hydroxyacyl-CoA dehydrogenase / enoyl-CoA hydratase / 3-hydroxybutyryl-CoA epimerase: BJF97_20830; 3-hydroxyacyl-CoA dehydrogenase / enoyl-CoA hydratase / 3-hydroxybutyryl-CoA epimerase / enoyl-CoA isomerase: BJF97_01155.
27) (S)-3-Hydroxybutanoyl-CoA <=> Acetoacetyl-CoA. (S)-3-Hydroxybutanoyl-CoA + NAD+ <=> Acetoacetyl-CoA + NADH + H+ (R01975, EC 1.1.1.35). Catalysed by 3-hydroxyacyl-CoA dehydrogenase / enoyl-CoA hydratase / 3-hydroxybutyryl-CoA epimerase: BJF97_20830; 3-hydroxyacyl-CoA dehydrogenase / enoyl-CoA hydratase / 3-hydroxybutyryl-CoA epimerase / enoyl-CoA isomerase: BJF97_01155.
28) Acetoacetyl-CoA <=> Acetyl-CoA. 2 Acetyl-CoA <=> CoA + Acetoacetyl-CoA (R00238, EC 2.3.1.16, 2.3.1.9). Catalysed by acetyl-CoA C-acetyltransferase: BJF97_24070, BJF97_24285; acetyl-CoA acyltransferase: fadA, fadI.

Reaction sequence 3 (genes listed for only part of it)
1) Acetyl-CoA => Malonyl-CoA. ATP + Acetyl-CoA + HCO3- <=> ADP + Orthophosphate + Malonyl-CoA (R00742, EC 6.4.1.2). Catalysed by acetyl-CoA carboxylase, biotin carboxylase subunit: BJF97_12985, BJF97_26285; acetyl-CoA carboxylase carboxyl transferase subunit alpha: BJF97_05800; acetyl-CoA carboxylase carboxyl transferase subunit beta: BJF97_20745; acetyl-CoA carboxylase biotin carboxyl carrier protein: BJF97_12980, BJF97_26280.
2) Malonyl-CoA => Malonyl-[acyl-carrier protein]. Malonyl-CoA + Acyl-carrier protein <=> CoA + Malonyl-[acyl-carrier protein] (R01626, EC 2.3.1.39). Catalysed by [acyl-carrier-protein] S-malonyltransferase: BJF97_11575.
3) From the substrate of step 1: Acetyl-CoA => Acetyl-[acyl-carrier protein]. Reaction R01624. No gene is listed for this step.
4) Acetyl-[acyl-carrier protein] + Malonyl-[acyl-carrier protein] => Acetoacetyl-[acp]. Reaction R04355 (BJF97_20780, BJF97_27215, BJF97_11590, BJF97_23100, BJF97_27230), as in step 1 of reaction sequence 1.
* Alternative to steps 3-4: Acetyl-CoA + Malonyl-[acyl-carrier protein] => Acetoacetyl-[acp]. Acetyl-CoA + Malonyl-[acyl-carrier protein] <=> Acetoacetyl-[acp] + CoA + CO2 (R10707, EC 2.3.1.180). Catalysed by 3-oxoacyl-[acyl-carrier-protein] synthase III: BJF97_11570.

Further reactions
* Hexadecanoic acid => Palmitoyl-CoA. ATP + Hexadecanoic acid + CoA <=> AMP + Palmitoyl-CoA + Diphosphate (R01280, EC 6.2.1.3). Catalysed by long-chain-fatty-acid---CoA ligase: BJF97_17735, BJF97_24270.
* Hexadecanoyl-[acp] => 3-Oxostearoyl-[acp]. Hexadecanoyl-[acp] + Malonyl-[acyl-carrier protein] <=> 3-Oxostearoyl-[acp] + Acyl-carrier protein + CO2 (R07762, EC 2.3.1.179, 2.3.1.41). Catalysed by 3-oxoacyl-[acyl-carrier-protein] synthase I: BJF97_20780, BJF97_27215; 3-oxoacyl-[acyl-carrier-protein] synthase II: BJF97_11590, BJF97_23100, BJF97_27230.
* 3-Oxostearoyl-[acp] => (3R)-3-Hydroxyoctadecanoyl-[acyl-carrier protein]. 3-Oxostearoyl-[acp] + NADPH + H+ <=> (3R)-3-Hydroxyoctadecanoyl-[acyl-carrier protein] + NADP+ (R07763, EC 1.1.1.100). Catalysed by 3-oxoacyl-[acyl-carrier protein] reductase: BJF97_07570, BJF97_10765, fabG, BJF97_15195, BJF97_23085, BJF97_24280, BJF97_27225.
* (3R)-3-Hydroxyoctadecanoyl-[acyl-carrier protein] => (2E)-Octadecenoyl-[acp]. (3R)-3-Hydroxyoctadecanoyl-[acyl-carrier protein] <=> (2E)-Octadecenoyl-[acp] + H2O (R07764, EC 2.3.1.-, 4.2.1.-). Catalysed by 3-hydroxyacyl-[acyl-carrier-protein] dehydratase: BJF97_05775.
* (2E)-Octadecenoyl-[acp] => Octadecanoyl-[acyl-carrier protein]. (2E)-Octadecenoyl-[acp] + NADH + H+ <=> Octadecanoyl-[acyl-carrier protein] + NAD+ (R07765, EC 1.3.1.9). Catalysed by enoyl-[acyl-carrier protein] reductase I: BJF97_12805.

The pathway described above: Fatty acid metabolism - Klebsiella sp. LTGPAF-6F
KEGG pathway kll01212
Class: Pathway map

Modules complete in this genome
* beta-Oxidation, acyl-CoA synthesis (M00086)
* Fatty acid biosynthesis, initiation (M00082)
* Fatty acid biosynthesis, elongation (M00083)
* beta-Oxidation (M00087)

Related pathways
* Citrate cycle (TCA cycle)
